FNED7-bin-2 (celawson87/reverseEcology): Citrate cycle (TCA cycle)
Organism: an organism or community that the file does not name
10 reactions and 9 genes.
The model file names no subsystems; reactions are grouped by the subsystem or pathway that their identifiers have in BiGG, VMH, KEGG or MetaCyc, so a group may be only a fragment of its pathway.

- NAD + L-Malate <=> NADH + Oxaloacetate + H+ in the cytosol. (S)-malate:NAD+ oxidoreductase (EC 1.1.1.299, 1.1.1.37), encoded by FNED7-bin-2_CDS_2138 or FNED7-bin-2_CDS_2138.
- H2O + Acetyl-CoA + Oxaloacetate => CoA + H+ + Citrate in the cytosol. acetyl CoA oxaloacetate C acetyltransferase thioester hydrolysing (EC 2.3.3.1, 2.3.3.16, 2.3.3.3), encoded by FNED7-bin-2_CDS_1839 or FNED7-bin-2_CDS_1944.
- Citrate <=> H2O + cis-Aconitate in the cytosol. citrate hydro lyase cis aconitate forming (EC 4.2.1.3, 4.2.1.4), encoded by FNED7-bin-2_CDS_1270.
- Isocitrate <=> H2O + cis-Aconitate in the cytosol. isocitrate hydro lyase cis aconitate forming (EC 4.2.1.3), encoded by FNED7-bin-2_CDS_1270.
- ATP + CoA + Succinate <=> ADP + Phosphate + Succinyl-CoA in the cytosol. Succinate:CoA ligase (ADP-forming) (EC 6.2.1.5), encoded by FNED7-bin-2_CDS_2145 and FNED7-bin-2_CDS_2144.
- L-Malate <=> H2O + Fumarate in the cytosol. S malate hydro lyase fumarate forming (EC 4.2.1.2), encoded by FNED7-bin-2_CDS_1745.
- NADP + Isocitrate <=> NADPH + H+ + Oxalosuccinate in the cytosol. Isocitrate:NADP+ oxidoreductase (decarboxylating) (EC 1.1.1.42), encoded by FNED7-bin-2_CDS_2137.
- H+ + Oxalosuccinate => CO2 + 2-Oxoglutarate in the cytosol. oxalosuccinate carboxy lyase 2 oxoglutarate forming (EC 1.1.1.42, 4.1.1.-), encoded by FNED7-bin-2_CDS_2137.
- 2-Oxoglutarate + TPP + H+ => CO2 + 3-Carboxy-1-hydroxypropyl-ThPP in the cytosol. 2-Oxoglutarate:Thiamin diphosphate 2-oxidoreductase(decarboxylating (EC 1.2.4.2), encoded by FNED7-bin-2_CDS_2941.
- Lipoamide + 3-Carboxy-1-hydroxypropyl-ThPP <=> TPP + S-Succinyldihydrolipoamide in the cytosol. 3-Carboxy-1-hydroxypropyl-ThPP:lipoamde (EC 1.2.4.2), encoded by FNED7-bin-2_CDS_2941.

Genes: FNED7-bin-2_CDS_2137, FNED7-bin-2_CDS_2941, FNED7-bin-2_CDS_2138, FNED7-bin-2_CDS_2145, FNED7-bin-2_CDS_2144, FNED7-bin-2_CDS_1745, FNED7-bin-2_CDS_1270, FNED7-bin-2_CDS_1839, FNED7-bin-2_CDS_1944